One subsystem of Model Exported from COBRA Toolbox (emilpaulitz/PCM), a genome-scale metabolic model of an organism or community that the file does not name: 3 reactions and 10 genes.

- Cysteine + Hydrogen cyanide ⇌ H+, proton + Hydrosulfide + 3-Cyano-L-alanine in the chloroplast. L-cysteine hydrogen-sulfide-lyase (adding HCN) (EC 4.4.1.9), encoded by Potri.002G160800 or Potri.014G086300. Evidence and GPR from Uniprot or BRENDA
- H2O, water + 3-Cyano-L-alanine → L-Asparagine in the chloroplast. L-asparagine hydro-lyase (3-cyanoalanine-forming) (EC 3.5.5.4, 4.2.1.65), encoded by Potri.004G199600 or Potri.006G207700 or Potri.009G161001 or Potri.016G074200. Evidence and GPR from Uniprot or BRENDA
- H2O, water + L-Asparagine → Ammonia + Aspartate in the chloroplast. L-asparagine amidohydrolase (EC 3.5.1.1, 3.5.1.38, 3.5.5.4), encoded by Potri.004G199600 or Potri.006G207700 or Potri.009G161001 or Potri.016G074200 or Potri.002G122900 or Potri.014G080600 or Potri.012G063400 or Potri.014G022900. Evidence and GPR from Uniprot or BRENDA

Subsystem: Cyanoamino acid metabolism